SRR9205921.asm1 (Gibbons-Lab/2021_microbiome_course_data): Mannan Metabolism
Organism: an organism or community that the file does not name
3 reactions and 1 gene.
The model file names no subsystems; reactions are grouped by the subsystem or pathway that their identifiers have in BiGG, VMH, KEGG or MetaCyc, so a group may be only a fragment of its pathway.

1. Mannase
   H2O + Mannotetraose → D-Mannose + Mannotriose (beta-1,4)  (cytosol)
   Genes: k141_69_122

2. Mannase
   H2O + Mannotriose (beta-1,4) → D-Mannose + Mannobiose (beta-1,4)  (cytosol)
   Genes: k141_69_122

3. Mannase
   H2O + Mannobiose (beta-1,4) → 2 D-Mannose  (cytosol)
   Genes: k141_69_122